Pantothenate and CoA biosynthesis in Candidatus Endolissoclinum faulkneri L5
Subsystem of KBase model GCF_000510265.1, a genome-scale metabolic model of Candidatus Endolissoclinum faulkneri L5. It holds 11 reactions and 4 genes.
The model file names no subsystems; reactions are grouped by the subsystem or pathway that their identifiers have in BiGG, VMH, KEGG or MetaCyc, so a group may be only a fragment of its pathway.

1. ATP:pantothenate 4'-phosphotransferase, EC 2.7.1.33
   ATP + PAN <-> ADP + H+ + 4-phosphopantothenate  (cytosol)
   Genes: P856_RS01635

2. (R)-4'-Phosphopantothenate:L-cysteine ligase, EC 6.3.2.5
   CTP + L-Cysteine + 4-phosphopantothenate -> PPi + CMP + 2 H+ + (R)-4'-Phosphopantothenoyl-L-cysteine  (cytosol)
   Genes: P856_RS02710

3. N-[(R)-4'-Phosphopantothenoyl]-L-cysteine carboxy-lyase, EC 4.1.1.36
   H+ + (R)-4'-Phosphopantothenoyl-L-cysteine -> CO2 + Phosphopantetheine  (cytosol)
   Genes: P856_RS02710

4. ATP:pantetheine-4'-phosphate adenylyltransferase, EC 2.7.7.3
   ATP + Phosphopantetheine <-> PPi + Dephospho-CoA  (cytosol)
   Genes: P856_RS00470

5. ATP:dephospho-CoA 3'-phosphotransferase, EC 2.7.1.24
   ATP + Dephospho-CoA -> ADP + CoA + H+  (cytosol)
   Genes: P856_RS00015

6. (R)-4'-Phosphopantothenate:L-cysteine ligase, EC 6.3.2.5, 6.3.2.51
   ATP + L-Cysteine + 4-phosphopantothenate -> PPi + AMP + 2 H+ + (R)-4'-Phosphopantothenoyl-L-cysteine  (cytosol)
   Genes: P856_RS02710

7. CoA:apo-[acyl-carrier-protein] pantetheinephosphotransferase, EC 2.7.8.-, 2.7.8.7
   CoA + apo-ACP -> Adenosine 3-5-bisphosphate + ACP  (cytosol)

8. 2,3-Dihydroxy-3-methylbutanoate:NADP+ oxidoreductase (isomerizing), EC 1.1.1.86
   NADPH + H+ + ALCTT -> NADP + 2,3-Dihydroxy-isovalerate  (cytosol)

9. 2,3-Dihydroxy-3-methylbutanoate hydro-lyase, EC 4.2.1.9
   2,3-Dihydroxy-isovalerate -> H2O + 3-Methyl-2-oxobutanoate  (cytosol)

10. 5,10-Methylenetetrahydrofolate:3-methyl-2-oxobutanoate hydroxymethyltransferase, EC 2.1.2.11
   H2O + 3-Methyl-2-oxobutanoate + 5-10-Methylenetetrahydrofolate -> Tetrahydrofolate + 2-Dehydropantoate  (cytosol)

11. (R)-Pantoate:NADP+ 2-oxidoreductase, EC 1.1.1.169
   NADPH + H+ + 2-Dehydropantoate -> NADP + Pantoate  (cytosol)

Genes: P856_RS02710, P856_RS00015, P856_RS00470, P856_RS01635